One subsystem of AGORA2 Klebsiella pneumoniae UHKPC22, a genome-scale metabolic model of Klebsiella pneumoniae UHKPC22, version 2.01: 6 reactions and 11 genes.
Reactions are grouped by the subsystem they have in other AGORA2 strains.

1. Dimethylallyltranstransferase, EC 2.5.1.1
   Dimethylallyl diphosphate + Isopentenyl diphosphate -> Geranyl diphosphate + Diphosphate  (cytoplasm)
   Genes: unknown gene and (HK38_RS04290 or WP_004144656.1) and (WP_002918380.1 or HK38_RS03220) and unknown gene

2. Geranyltranstransferase, EC 2.5.1.10
   Geranyl diphosphate + Isopentenyl diphosphate -> Farnesyl diphosphate + Diphosphate  (cytoplasm)
   Genes: ((HK38_RS04290 or WP_004144656.1) and (WP_002918380.1 or HK38_RS03220) and unknown genes or HK38_RS04290 or WP_004144656.1

3. Farnesyltranstransferase, EC 2.5.1.29
   Farnesyl diphosphate + Isopentenyl diphosphate -> 2-trans,6-trans,10-trans-geranylgeranyl diphosphate(3-) + Diphosphate  (cytoplasm)
   Genes: WP_002918380.1 or HK38_RS03220

4. Farnesyltranstransferase (Trans, Trans, Cis-Geranylgeranyl Diphosphate-Generating), EC 2.5.1.-
   Farnesyl diphosphate + Isopentenyl diphosphate -> Diphosphate + trans,trans,cis-Geranylgeranyl diphosphate  (cytoplasm)
   Genes: HK38_RS26095

5. Squalene epoxidase (nad[c])
   H+ + NADH + O2 + squalene -> (S)-2,3-epoxysqualene + H2O + NAD+  (cytoplasm)
   Genes: WP_002907771.1 or WP_002907759.1 or WP_004151785.1 or WP_002882894.1

6. (S)-2,3-epoxysqualene synthase, EC 5.4.99.7
   lanosterol -> (S)-2,3-epoxysqualene  (cytoplasm)
   Genes: HK38_RS04800 or WP_004151233.1

Genes: HK38_RS04290, WP_004144656.1, WP_002918380.1, HK38_RS03220, HK38_RS26095, WP_002907771.1, WP_002907759.1, WP_004151785.1, WP_002882894.1, HK38_RS04800, WP_004151233.1

Subsystem: Cholesterol metabolism